A KEGG organism pathway
Organism: Antarcticibacterium arcticum (Prokaryotes > Bacteria > Bacteroidota > Antarcticibacterium)
Derived from the reference map by orthology, which does not show that the pathway is active here.

[Reaction sequence 1]
Step 1: Pyruvate => (S)-2-Acetolactate. (S)-2-Acetolactate + CO2 <=> 2 Pyruvate (R00226, EC 2.2.1.6). Catalysed by acetolactate synthase I/II/III large subunit: ilvB (FK178_01440); acetolactate synthase I/III small subunit: ilvN (FK178_01445).
Step 2: (S)-2-Acetolactate <=> 3-Hydroxy-3-methyl-2-oxobutanoic acid (R05071, EC 1.1.1.86). Catalysed by ketol-acid reductoisomerase: ilvC (FK178_01450).
Step 3: 3-Hydroxy-3-methyl-2-oxobutanoic acid => (R)-2,3-Dihydroxy-3-methylbutanoate. (R)-2,3-Dihydroxy-3-methylbutanoate + NADP+ <=> 3-Hydroxy-3-methyl-2-oxobutanoic acid + NADPH + H+ (R04440, EC 1.1.1.86). Catalysed by ketol-acid reductoisomerase: ilvC.
- Alternative to steps 2-3: (S)-2-Acetolactate => (R)-2,3-Dihydroxy-3-methylbutanoate. (R)-2,3-Dihydroxy-3-methylbutanoate + NADP+ <=> (S)-2-Acetolactate + NADPH + H+ (R04439, EC 1.1.1.86). Catalysed by ketol-acid reductoisomerase: ilvC.
Step 4: (R)-2,3-Dihydroxy-3-methylbutanoate => 3-Methyl-2-oxobutanoic acid. (R)-2,3-Dihydroxy-3-methylbutanoate <=> 3-Methyl-2-oxobutanoic acid + H2O (R04441, EC 4.2.1.9). Catalysed by dihydroxy-acid dehydratase: ilvD (FK178_01435).
Step 5: 3-Methyl-2-oxobutanoic acid <=> L-Valine. L-Valine + 2-Oxoglutarate <=> 3-Methyl-2-oxobutanoic acid + L-Glutamate (R01214, EC 2.6.1.42). Catalysed by branched-chain amino acid aminotransferase: FK178_05075, FK178_08840.
Step 6: New starting compound: 2-Oxobutanoate => (S)-2-Aceto-2-hydroxybutanoate. Pyruvate + 2-Oxobutanoate <=> (S)-2-Aceto-2-hydroxybutanoate + CO2 (R08648, EC 2.2.1.6). Catalysed by acetolactate synthase I/II/III large subunit: ilvB; acetolactate synthase I/III small subunit: ilvN.
Step 7: (S)-2-Aceto-2-hydroxybutanoate <=> (R)-3-Hydroxy-3-methyl-2-oxopentanoate (R05069, EC 1.1.1.86). Catalysed by ketol-acid reductoisomerase: ilvC.
Step 8: (R)-3-Hydroxy-3-methyl-2-oxopentanoate => (R)-2,3-Dihydroxy-3-methylpentanoate. (R)-2,3-Dihydroxy-3-methylpentanoate + NADP+ <=> (R)-3-Hydroxy-3-methyl-2-oxopentanoate + NADPH + H+ (R05068, EC 1.1.1.86). Catalysed by ketol-acid reductoisomerase: ilvC.
Step 9: (R)-2,3-Dihydroxy-3-methylpentanoate => (S)-3-Methyl-2-oxopentanoic acid. (R)-2,3-Dihydroxy-3-methylpentanoate <=> (S)-3-Methyl-2-oxopentanoic acid + H2O (R05070, EC 4.2.1.9). Catalysed by dihydroxy-acid dehydratase: ilvD.
Step 10: (S)-3-Methyl-2-oxopentanoic acid <=> L-Isoleucine. L-Isoleucine + 2-Oxoglutarate <=> (S)-3-Methyl-2-oxopentanoic acid + L-Glutamate (R02199, EC 2.6.1.42). Catalysed by branched-chain amino acid aminotransferase: FK178_05075, FK178_08840.

[Reaction sequence 2]
Step 1: L-Aspartate => 4-Phospho-L-aspartate. ATP + L-Aspartate <=> ADP + 4-Phospho-L-aspartate (R00480, EC 2.7.2.4). Catalysed by aspartate kinase: FK178_03915, FK178_13565.
Step 2: 4-Phospho-L-aspartate => L-Aspartate 4-semialdehyde. L-Aspartate 4-semialdehyde + Orthophosphate + NADP+ <=> 4-Phospho-L-aspartate + NADPH + H+ (R02291, EC 1.2.1.11). Catalysed by aspartate-semialdehyde dehydrogenase: FK178_12055.
Step 3: L-Aspartate 4-semialdehyde => (2S,4S)-4-Hydroxy-2,3,4,5-tetrahydrodipicolinate. L-Aspartate 4-semialdehyde + Pyruvate <=> (2S,4S)-4-Hydroxy-2,3,4,5-tetrahydrodipicolinate + H2O (R10147, EC 4.3.3.7). Catalysed by 4-hydroxy-tetrahydrodipicolinate synthase: FK178_01010.
Step 4: (2S,4S)-4-Hydroxy-2,3,4,5-tetrahydrodipicolinate => 2,3,4,5-Tetrahydrodipicolinate. 2,3,4,5-Tetrahydrodipicolinate + NAD+ + H2O <=> (2S,4S)-4-Hydroxy-2,3,4,5-tetrahydrodipicolinate + NADH + H+ (R04198, EC 1.17.1.8). Catalysed by 4-hydroxy-tetrahydrodipicolinate reductase: dapB (FK178_06540). Alternatively: 2,3,4,5-Tetrahydrodipicolinate + NADP+ + H2O <=> (2S,4S)-4-Hydroxy-2,3,4,5-tetrahydrodipicolinate + NADPH + H+ (R04199, EC 1.17.1.8). Catalysed by 4-hydroxy-tetrahydrodipicolinate reductase: dapB.
Step 5: 2,3,4,5-Tetrahydrodipicolinate => LL-2,6-Diaminoheptanedioate. LL-2,6-Diaminoheptanedioate + 2-Oxoglutarate <=> 2,3,4,5-Tetrahydrodipicolinate + L-Glutamate + H2O (R07613, EC 2.6.1.83). Catalysed by LL-diaminopimelate aminotransferase: FK178_09305.
Step 6: LL-2,6-Diaminoheptanedioate <=> meso-2,6-Diaminoheptanedioate (R02735, EC 5.1.1.7). Catalysed by diaminopimelate epimerase: FK178_00905.
Step 7: meso-2,6-Diaminoheptanedioate => L-Lysine. meso-2,6-Diaminoheptanedioate <=> L-Lysine + CO2 (R00451, EC 4.1.1.20). Catalysed by diaminopimelate decarboxylase: lysA (FK178_01210).

[Reaction sequence 3]
Step 1: 5-Phospho-alpha-D-ribose 1-diphosphate => 1-(5-Phospho-D-ribosyl)-ATP. 1-(5-Phospho-D-ribosyl)-ATP + Diphosphate <=> ATP + 5-Phospho-alpha-D-ribose 1-diphosphate (R01071, EC 2.4.2.17). Catalysed by ATP phosphoribosyltransferase: FK178_03700.
Step 2: 1-(5-Phospho-D-ribosyl)-ATP => Phosphoribosyl-AMP. 1-(5-Phospho-D-ribosyl)-ATP + H2O <=> Phosphoribosyl-AMP + Diphosphate (R04035, EC 3.6.1.31). Catalysed by phosphoribosyl-AMP cyclohydrolase / phosphoribosyl-ATP pyrophosphohydrolase: FK178_03735.
Step 3: Phosphoribosyl-AMP => 5-(5-Phospho-D-ribosylaminoformimino)-1-(5-phosphoribosyl)-imidazole-4-carboxamide. Phosphoribosyl-AMP + H2O <=> 5-(5-Phospho-D-ribosylaminoformimino)-1-(5-phosphoribosyl)-imidazole-4-carboxamide (R04037, EC 3.5.4.19). Catalysed by phosphoribosyl-AMP cyclohydrolase / phosphoribosyl-ATP pyrophosphohydrolase: FK178_03735.
Step 4: 5-(5-Phospho-D-ribosylaminoformimino)-1-(5-phosphoribosyl)-imidazole-4-carboxamide <=> N-(5'-Phospho-D-1'-ribulosylformimino)-5-amino-1-(5''-phospho-D-ribosyl)-4-imidazolecarboxamide (R04640, EC 5.3.1.16). Catalysed by phosphoribosylformimino-5-aminoimidazole carboxamide ribotide isomerase: hisA (FK178_03725).
Step 5: N-(5'-Phospho-D-1'-ribulosylformimino)-5-amino-1-(5''-phospho-D-ribosyl)-4-imidazolecarboxamide => D-erythro-1-(Imidazol-4-yl)glycerol 3-phosphate. N-(5'-Phospho-D-1'-ribulosylformimino)-5-amino-1-(5''-phospho-D-ribosyl)-4-imidazolecarboxamide + L-Glutamine <=> D-erythro-1-(Imidazol-4-yl)glycerol 3-phosphate + 1-(5'-Phosphoribosyl)-5-amino-4-imidazolecarboxamide + L-Glutamate (R04558, EC 4.3.2.10). Catalysed by imidazole glycerol-phosphate synthase subunit HisF: hisF (FK178_03730); imidazole glycerol-phosphate synthase subunit HisH: hisH (FK178_03720).
Step 6: D-erythro-1-(Imidazol-4-yl)glycerol 3-phosphate => 3-(Imidazol-4-yl)-2-oxopropyl phosphate. D-erythro-1-(Imidazol-4-yl)glycerol 3-phosphate <=> 3-(Imidazol-4-yl)-2-oxopropyl phosphate + H2O (R03457, EC 4.2.1.19). Catalysed by imidazoleglycerol-phosphate dehydratase / histidinol-phosphatase: hisB (FK178_03715).
Step 7: 3-(Imidazol-4-yl)-2-oxopropyl phosphate => L-Histidinol phosphate. L-Histidinol phosphate + 2-Oxoglutarate <=> 3-(Imidazol-4-yl)-2-oxopropyl phosphate + L-Glutamate (R03243, EC 2.6.1.9). Catalysed by histidinol-phosphate aminotransferase: hisC (FK178_03710).
Step 8: L-Histidinol phosphate => L-Histidinol. L-Histidinol phosphate + H2O <=> L-Histidinol + Orthophosphate (R03013, EC 3.1.3.15). Catalysed by imidazoleglycerol-phosphate dehydratase / histidinol-phosphatase: hisB.
Step 9: L-Histidinol => L-Histidinal. L-Histidinol + NAD+ <=> L-Histidinal + NADH + H+ (R03012, EC 1.1.1.23). Catalysed by histidinol dehydrogenase: hisD (FK178_03705).
Step 10: L-Histidinal => L-Histidine. L-Histidinal + H2O + NAD+ <=> L-Histidine + NADH + H+ (R01163, EC 1.1.1.23). Catalysed by histidinol dehydrogenase: hisD.

[Reaction sequence 4]
Step 1: Glycerone phosphate <=> D-Glyceraldehyde 3-phosphate. D-Glyceraldehyde 3-phosphate <=> Glycerone phosphate (R01015, EC 5.3.1.1). Catalysed by triosephosphate isomerase (TIM): FK178_09065.
Step 2: D-Glyceraldehyde 3-phosphate <=> 3-Phospho-D-glyceroyl phosphate. D-Glyceraldehyde 3-phosphate + Orthophosphate + NAD+ <=> 3-Phospho-D-glyceroyl phosphate + NADH + H+ (R01061, EC 1.2.1.12, 1.2.1.59). Catalysed by glyceraldehyde 3-phosphate dehydrogenase (phosphorylating): gap (FK178_00385), FK178_00895, gap (FK178_01325); glyceraldehyde-3-phosphate dehydrogenase (NAD(P)+) (phosphorylating): FK178_05205. Alternatively: D-Glyceraldehyde 3-phosphate + Orthophosphate + NADP+ <=> 3-Phospho-D-glyceroyl phosphate + NADPH + H+ (R01063, EC 1.2.1.59). Catalysed by glyceraldehyde-3-phosphate dehydrogenase (NAD(P)+) (phosphorylating): FK178_05205.
Step 3: 3-Phospho-D-glyceroyl phosphate <=> 3-Phospho-D-glycerate. ATP + 3-Phospho-D-glycerate <=> ADP + 3-Phospho-D-glyceroyl phosphate (R01512, EC 2.7.2.3). Catalysed by phosphoglycerate kinase: FK178_12420.
Step 4: 3-Phospho-D-glycerate <=> 2-Phospho-D-glycerate. 2-Phospho-D-glycerate <=> 3-Phospho-D-glycerate (R01518, EC 5.4.2.11, 5.4.2.12). Catalysed by 2,3-bisphosphoglycerate-dependent phosphoglycerate mutase: FK178_07195; 2,3-bisphosphoglycerate-independent phosphoglycerate mutase: FK178_00225.
Step 5: 2-Phospho-D-glycerate <=> Phosphoenolpyruvate. 2-Phospho-D-glycerate <=> Phosphoenolpyruvate + H2O (R00658, EC 4.2.1.11). Catalysed by enolase 1/2/3: FK178_14700.
Step 6: Phosphoenolpyruvate => Pyruvate. ATP + Pyruvate <=> ADP + Phosphoenolpyruvate (R00200, EC 2.7.1.40). Catalysed by pyruvate kinase: pyk (FK178_11905).

[Reaction sequence 5]
Step 1: Chorismate => Anthranilate. Chorismate + Ammonia <=> Anthranilate + Pyruvate + H2O (R00985, EC 4.1.3.27). Catalysed by anthranilate synthase component I: FK178_00570; anthranilate synthase component II: FK178_00565. Alternatively: Chorismate + L-Glutamine <=> Anthranilate + Pyruvate + L-Glutamate (R00986, EC 4.1.3.27). Catalysed by anthranilate synthase component I: FK178_00570; anthranilate synthase component II: FK178_00565.
Step 2: Anthranilate => N-(5-Phospho-D-ribosyl)anthranilate. N-(5-Phospho-D-ribosyl)anthranilate + Diphosphate <=> Anthranilate + 5-Phospho-alpha-D-ribose 1-diphosphate (R01073, EC 2.4.2.18). Catalysed by anthranilate phosphoribosyltransferase: trpD (FK178_00560).
Step 3: N-(5-Phospho-D-ribosyl)anthranilate <=> 1-(2-Carboxyphenylamino)-1-deoxy-D-ribulose 5-phosphate (R03509, EC 5.3.1.24). Catalysed by phosphoribosylanthranilate isomerase: FK178_00550.
Step 4: 1-(2-Carboxyphenylamino)-1-deoxy-D-ribulose 5-phosphate => Indoleglycerol phosphate. 1-(2-Carboxyphenylamino)-1-deoxy-D-ribulose 5-phosphate <=> Indoleglycerol phosphate + CO2 + H2O (R03508, EC 4.1.1.48). Catalysed by indole-3-glycerol phosphate synthase: trpC (FK178_00555).
Step 5: Indoleglycerol phosphate => L-Tryptophan. L-Serine + Indoleglycerol phosphate <=> L-Tryptophan + D-Glyceraldehyde 3-phosphate + H2O (R02722, EC 4.2.1.20). Catalysed by tryptophan synthase alpha chain: FK178_00540; tryptophan synthase beta chain: trpB (FK178_00545).

[Reaction sequence 6]
Step 1: D-Fructose 6-phosphate + D-Glyceraldehyde 3-phosphate <=> D-Erythrose 4-phosphate + D-Xylulose 5-phosphate (R01067, EC 2.2.1.1). Catalysed by transketolase: FK178_00760, FK178_00765.
Step 2: D-Erythrose 4-phosphate + D-Fructose 6-phosphate <=> Sedoheptulose 7-phosphate + D-Glyceraldehyde 3-phosphate. Sedoheptulose 7-phosphate + D-Glyceraldehyde 3-phosphate <=> D-Erythrose 4-phosphate + D-Fructose 6-phosphate (R08575, EC 2.2.1.2). Catalysed by transaldolase: fsa (FK178_07395).
Step 3: Sedoheptulose 7-phosphate + D-Glyceraldehyde 3-phosphate <=> D-Ribose 5-phosphate + D-Xylulose 5-phosphate (R01641, EC 2.2.1.1). Catalysed by transketolase: FK178_00760, FK178_00765.
Step 4: D-Xylulose 5-phosphate <=> D-Ribulose 5-phosphate. D-Ribulose 5-phosphate <=> D-Xylulose 5-phosphate (R01529, EC 5.1.3.1). Catalysed by ribulose-phosphate 3-epimerase: FK178_00020, rpe (FK178_05400).
Step 5: D-Ribulose 5-phosphate <=> D-Ribose 5-phosphate. D-Ribose 5-phosphate <=> D-Ribulose 5-phosphate (R01056, EC 5.3.1.6). Catalysed by ribose 5-phosphate isomerase B: rpiB (FK178_12320).

[Reaction sequence 7]
Step 1: Oxaloacetate + Acetyl-CoA => Citrate. Citrate + CoA <=> Acetyl-CoA + H2O + Oxaloacetate (R00351, EC 2.3.3.1). Catalysed by citrate synthase: FK178_14705.
Step 2: Citrate => Isocitrate. Citrate <=> cis-Aconitate + H2O (R01325, EC 4.2.1.3). Catalysed by aconitate hydratase: FK178_00680, acnA (FK178_10505). Then: Isocitrate <=> cis-Aconitate + H2O (R01900, EC 4.2.1.3). Catalysed by aconitate hydratase: FK178_00680, acnA. Alternatively: Citrate <=> Isocitrate (R01324, EC 4.2.1.3). Catalysed by aconitate hydratase: FK178_00680, acnA.
Step 3: Isocitrate => 2-Oxoglutarate. Isocitrate + NADP+ <=> Oxalosuccinate + NADPH + H+ (R01899, EC 1.1.1.42). Catalysed by isocitrate dehydrogenase: FK178_00865. Then: Oxalosuccinate <=> 2-Oxoglutarate + CO2 (R00268, EC 1.1.1.42). Catalysed by isocitrate dehydrogenase: FK178_00865. Alternatively: Isocitrate + NADP+ <=> 2-Oxoglutarate + CO2 + NADPH + H+ (R00267, EC 1.1.1.42). Catalysed by isocitrate dehydrogenase: FK178_00865.

[Reaction sequence 8]
Step 1: L-Glutamate => L-Glutamyl 5-phosphate. ATP + L-Glutamate <=> ADP + L-Glutamyl 5-phosphate (R00239, EC 2.7.2.11). Catalysed by glutamate 5-kinase: proB (FK178_02005).
Step 2: L-Glutamyl 5-phosphate => L-Glutamate 5-semialdehyde. L-Glutamate 5-semialdehyde + Orthophosphate + NADP+ <=> L-Glutamyl 5-phosphate + NADPH + H+ (R03313, EC 1.2.1.41). Catalysed by glutamate-5-semialdehyde dehydrogenase: FK178_02000.
Step 3: L-Glutamate 5-semialdehyde => (S)-1-Pyrroline-5-carboxylate. L-Glutamate 5-semialdehyde <=> (S)-1-Pyrroline-5-carboxylate + H2O (R03314). Non-enzymatic.
Step 4: (S)-1-Pyrroline-5-carboxylate => L-Proline. L-Proline + NADP+ <=> (S)-1-Pyrroline-5-carboxylate + NADPH + H+ (R01251, EC 1.5.1.2). Catalysed by pyrroline-5-carboxylate reductase: proC (FK178_02010).

[Reaction sequence 9 (genes listed for only part of it)]
Step 1: L-Aspartate => 4-Phospho-L-aspartate. Reaction R00480 (FK178_03915, FK178_13565), as in step 1 of reaction sequence 2.
Step 2: 4-Phospho-L-aspartate => L-Aspartate 4-semialdehyde. Reaction R02291 (FK178_12055), as in step 2 of reaction sequence 2.
Step 3: L-Aspartate 4-semialdehyde => (2S,4S)-4-Hydroxy-2,3,4,5-tetrahydrodipicolinate. Reaction R10147 (FK178_01010), as in step 3 of reaction sequence 2.
Step 4: (2S,4S)-4-Hydroxy-2,3,4,5-tetrahydrodipicolinate => 2,3,4,5-Tetrahydrodipicolinate. Reaction R04198 (dapB), as in step 4 of reaction sequence 2. Alternatively: Reaction R04199 (dapB), as in step 4 of reaction sequence 2.
Step 5: 2,3,4,5-Tetrahydrodipicolinate => N-Succinyl-2-L-amino-6-oxoheptanedioate. Succinyl-CoA + 2,3,4,5-Tetrahydrodipicolinate + H2O <=> CoA + N-Succinyl-2-L-amino-6-oxoheptanedioate (R04365, EC 2.3.1.117). Catalysed by 2,3,4,5-tetrahydropyridine-2,6-dicarboxylate N-succinyltransferase: FK178_06755.
Step 6: N-Succinyl-2-L-amino-6-oxoheptanedioate => N-Succinyl-LL-2,6-diaminoheptanedioate. N-Succinyl-LL-2,6-diaminoheptanedioate + 2-Oxoglutarate <=> N-Succinyl-2-L-amino-6-oxoheptanedioate + L-Glutamate (R04475, EC 2.6.1.17). Catalysed by acetylornithine/N-succinyldiaminopimelate aminotransferase: FK178_01410, FK178_06690.
Step 7: N-Succinyl-LL-2,6-diaminoheptanedioate => LL-2,6-Diaminoheptanedioate. Reaction R02734. No gene is listed for this step.
Step 8: LL-2,6-Diaminoheptanedioate => meso-2,6-Diaminoheptanedioate. Reaction R02735 (FK178_00905), as in step 6 of reaction sequence 2.
Step 9: meso-2,6-Diaminoheptanedioate => L-Lysine. Reaction R00451 (lysA), as in step 7 of reaction sequence 2.

[Reaction sequence 10 (genes listed for only part of it)]
Step 1: L-Aspartate => 4-Phospho-L-aspartate. Reaction R00480 (FK178_03915, FK178_13565), as in step 1 of reaction sequence 2.
Step 2: 4-Phospho-L-aspartate => L-Aspartate 4-semialdehyde. Reaction R02291 (FK178_12055), as in step 2 of reaction sequence 2.
Step 3: L-Aspartate 4-semialdehyde => L-Homoserine. L-Homoserine + NAD+ <=> L-Aspartate 4-semialdehyde + NADH + H+ (R01773, EC 1.1.1.3). Catalysed by homoserine dehydrogenase: FK178_09355. Alternatively: L-Homoserine + NADP+ <=> L-Aspartate 4-semialdehyde + NADPH + H+ (R01775, EC 1.1.1.3). Catalysed by homoserine dehydrogenase: FK178_09355.
Step 4: L-Homoserine => O-Succinyl-L-homoserine. Reaction R01777. No gene is listed for this step.
Step 5: O-Succinyl-L-homoserine => L-Cystathionine. Reaction R03260. No gene is listed for this step.
Step 6: From the product of step 3: L-Homoserine => O-Phospho-L-homoserine. Reaction R01771. No gene is listed for this step.
Step 7: O-Phospho-L-homoserine => L-Cystathionine. Reaction R13363. No gene is listed for this step.
Step 8: L-Cystathionine => L-Homocysteine. L-Cystathionine + H2O <=> L-Homocysteine + Ammonia + Pyruvate (R01286, EC 4.4.1.13). Catalysed by cysteine-S-conjugate beta-lyase: FK178_07120, FK178_12850.
Step 9: L-Homocysteine => L-Methionine. 5-Methyltetrahydrofolate + L-Homocysteine <=> Tetrahydrofolate + L-Methionine (R00946, EC 2.1.1.13). Catalysed by 5-methyltetrahydrofolate--homocysteine methyltransferase: FK178_09340.

[Reaction sequence 11 (genes listed for only part of it)]
Step 1: L-Glutamate => N-Acetyl-L-glutamate. Reaction R00259. No gene is listed for this step.
Step 2: N-Acetyl-L-glutamate => N-Acetyl-L-glutamate 5-phosphate. ATP + N-Acetyl-L-glutamate <=> ADP + N-Acetyl-L-glutamate 5-phosphate (R02649, EC 2.7.2.8). Catalysed by acetylglutamate kinase: argB (FK178_01420).
Step 3: N-Acetyl-L-glutamate 5-phosphate => N-Acetyl-L-glutamate 5-semialdehyde. N-Acetyl-L-glutamate 5-semialdehyde + Orthophosphate + NADP+ <=> N-Acetyl-L-glutamate 5-phosphate + NADPH + H+ (R03443, EC 1.2.1.38). Catalysed by N-acetyl-gamma-glutamyl-phosphate reductase: FK178_01405.
Step 4: N-Acetyl-L-glutamate 5-semialdehyde => N-Acetylornithine. N-Acetylornithine + 2-Oxoglutarate <=> N-Acetyl-L-glutamate 5-semialdehyde + L-Glutamate (R02283, EC 2.6.1.11). Catalysed by acetylornithine/N-succinyldiaminopimelate aminotransferase: FK178_01410, FK178_06690.
Step 5: N-Acetylornithine + Carbamoyl phosphate => N-Acetyl-L-citrulline. Reaction R07245. No gene is listed for this step.
Step 6: N-Acetyl-L-citrulline => L-Citrulline. N-Acetyl-L-citrulline + H2O <=> Acetate + L-Citrulline (R09107, EC 3.5.1.16). Catalysed by acetylornithine deacetylase: FK178_01425.
Step 7: L-Citrulline + L-Aspartate => N-(L-Arginino)succinate. ATP + L-Citrulline + L-Aspartate <=> AMP + Diphosphate + N-(L-Arginino)succinate (R01954, EC 6.3.4.5). Catalysed by argininosuccinate synthase: FK178_01400.
Step 8: N-(L-Arginino)succinate => L-Arginine + Fumarate. N-(L-Arginino)succinate <=> Fumarate + L-Arginine (R01086, EC 4.3.2.1). Catalysed by argininosuccinate lyase: argH (FK178_01430).

[Reaction sequence 12 (genes listed for only part of it)]
Step 1: Phosphoenolpyruvate + D-Erythrose 4-phosphate => 2-Dehydro-3-deoxy-D-arabino-heptonate 7-phosphate. Reaction R01826. No gene is listed for this step.
Step 2: 2-Dehydro-3-deoxy-D-arabino-heptonate 7-phosphate => 3-Dehydroquinate. 2-Dehydro-3-deoxy-D-arabino-heptonate 7-phosphate <=> 3-Dehydroquinate + Orthophosphate (R03083, EC 4.2.3.4). Catalysed by 3-dehydroquinate synthase: aroB (FK178_04780).
Step 3: 3-Dehydroquinate => 3-Dehydroshikimate. 3-Dehydroquinate <=> 3-Dehydroshikimate + H2O (R03084, EC 4.2.1.10). Catalysed by 3-dehydroquinate dehydratase II: FK178_03205.
Step 4: 3-Dehydroshikimate => Shikimate. Reaction R02413. No gene is listed for this step.
Step 5: Shikimate => Shikimate 3-phosphate. ATP + Shikimate <=> ADP + Shikimate 3-phosphate (R02412, EC 2.7.1.71). Catalysed by shikimate kinase: FK178_00730.
Step 6: Shikimate 3-phosphate => 5-O-(1-Carboxyvinyl)-3-phosphoshikimate. Phosphoenolpyruvate + Shikimate 3-phosphate <=> Orthophosphate + 5-O-(1-Carboxyvinyl)-3-phosphoshikimate (R03460, EC 2.5.1.19). Catalysed by 3-phosphoshikimate 1-carboxyvinyltransferase: aroA (FK178_09255).
Step 7: 5-O-(1-Carboxyvinyl)-3-phosphoshikimate => Chorismate. 5-O-(1-Carboxyvinyl)-3-phosphoshikimate <=> Chorismate + Orthophosphate (R01714, EC 4.2.3.5). Catalysed by chorismate synthase: aroC (FK178_04185).

[Reaction sequence 13]
Step 1: Chorismate <=> Prephenate (R01715, EC 5.4.99.5). Catalysed by chorismate mutase: FK178_09295.
Step 2: Prephenate => Phenylpyruvate. Prephenate <=> Phenylpyruvate + H2O + CO2 (R01373, EC 4.2.1.51). Catalysed by prephenate dehydratase: FK178_09310.
Step 3: Phenylpyruvate => L-Phenylalanine. L-Phenylalanine + 2-Oxoglutarate <=> Phenylpyruvate + L-Glutamate (R00694, EC 2.6.1.1, 2.6.1.9). Catalysed by aspartate aminotransferase: FK178_00100, FK178_00420; histidinol-phosphate aminotransferase: hisC.

[Reaction sequence 14]
Step 1: Chorismate => Prephenate. Reaction R01715 (FK178_09295), as in step 1 of reaction sequence 13.
Step 2: Prephenate => 3-(4-Hydroxyphenyl)pyruvate. Prephenate + NAD+ <=> 3-(4-Hydroxyphenyl)pyruvate + CO2 + NADH + H+ (R01728, EC 1.3.1.12). Catalysed by prephenate dehydrogenase: FK178_09300.
Step 3: 3-(4-Hydroxyphenyl)pyruvate => L-Tyrosine. L-Tyrosine + 2-Oxoglutarate <=> 3-(4-Hydroxyphenyl)pyruvate + L-Glutamate (R00734, EC 2.6.1.1, 2.6.1.9). Catalysed by aspartate aminotransferase: FK178_00100, FK178_00420; histidinol-phosphate aminotransferase: hisC.

[Reaction sequence 15 (genes listed for only part of it)]
Step 1: Pyruvate => (R)-2-Methylmalate. Reaction R07399. No gene is listed for this step.
Step 2: (R)-2-Methylmalate => 2-Methylmaleate. (R)-2-Methylmalate <=> 2-Methylmaleate + H2O (R03896, EC 4.2.1.35). Catalysed by 3-isopropylmalate/(R)-2-methylmalate dehydratase large subunit: leuC (FK178_01470); 3-isopropylmalate/(R)-2-methylmalate dehydratase small subunit: leuD (FK178_01465).
Step 3: 2-Methylmaleate => D-erythro-3-Methylmalate. 2-Methylmaleate + H2O <=> D-erythro-3-Methylmalate (R03898, EC 4.2.1.35). Catalysed by 3-isopropylmalate/(R)-2-methylmalate dehydratase large subunit: leuC; 3-isopropylmalate/(R)-2-methylmalate dehydratase small subunit: leuD.
Step 4: D-erythro-3-Methylmalate => 2-Oxobutanoate. 2-Oxobutanoate + CO2 + NADH + H+ <=> D-erythro-3-Methylmalate + NAD+ (R00994, EC 1.1.1.85). Catalysed by 3-isopropylmalate dehydrogenase: leuB (FK178_01460).

[Reaction sequence 16 (genes listed for only part of it)]
Step 1: 3-Phospho-D-glycerate <=> 3-Phosphonooxypyruvate. 3-Phospho-D-glycerate + NAD+ <=> 3-Phosphonooxypyruvate + NADH + H+ (R01513, EC 1.1.1.95). Catalysed by D-3-phosphoglycerate dehydrogenase / 2-oxoglutarate reductase: FK178_04935, serA (FK178_06215), FK178_08445, FK178_13540.
Step 2: 3-Phosphonooxypyruvate <=> O-Phospho-L-serine. O-Phospho-L-serine + 2-Oxoglutarate <=> 3-Phosphonooxypyruvate + L-Glutamate (R04173, EC 2.6.1.52). Catalysed by phosphoserine aminotransferase: serC (FK178_04930).
Step 3: O-Phospho-L-serine => L-Serine. Reaction R00582. No gene is listed for this step.

[Reaction sequence 17 (genes listed for only part of it)]
Step 1: D-Ribulose 5-phosphate + Formaldehyde <=> D-arabino-Hex-3-ulose 6-phosphate. Reaction R05338. No gene is listed for this step.
Step 2: D-arabino-Hex-3-ulose 6-phosphate <=> D-Fructose 6-phosphate. Reaction R05339. No gene is listed for this step.
Step 3: D-Fructose 6-phosphate <=> D-Fructose 1,6-bisphosphate. ATP + D-Fructose 6-phosphate <=> ADP + D-Fructose 1,6-bisphosphate (R00756, EC 2.7.1.11). Catalysed by 6-phosphofructokinase 1: pfkA (FK178_01320), pfkA (FK178_04260).
Step 4: D-Fructose 1,6-bisphosphate <=> D-Glyceraldehyde 3-phosphate. D-Fructose 1,6-bisphosphate <=> Glycerone phosphate + D-Glyceraldehyde 3-phosphate (R01068, EC 4.1.2.13). Catalysed by fructose-bisphosphate aldolase, class II: fbaA (FK178_00060); fructose-bisphosphate aldolase, class I: FK178_07680.

[Further reactions]
- L-Methionine => S-Adenosyl-L-methionine. Orthophosphate + Diphosphate + S-Adenosyl-L-methionine <=> ATP + L-Methionine + H2O (R00177, EC 2.5.1.6). Catalysed by S-adenosylmethionine synthetase: FK178_09370.
- N-Acetylornithine => L-Ornithine. N-Acetylornithine + H2O <=> Acetate + L-Ornithine (R00669, EC 3.5.1.16). Catalysed by acetylornithine deacetylase: FK178_01425.
- L-Arogenate => L-Phenylalanine. L-Arogenate <=> L-Phenylalanine + H2O + CO2 (R00691, EC 4.2.1.51). Catalysed by prephenate dehydratase: FK178_09310.
- L-Serine => O-Acetyl-L-serine. L-Serine + Acetyl-CoA <=> O-Acetyl-L-serine + CoA (R00586, EC 2.3.1.30). Catalysed by serine O-acetyltransferase: FK178_01790, FK178_04595.
- L-Serine + L-Homocysteine => L-Cystathionine. L-Serine + L-Homocysteine <=> L-Cystathionine + H2O (R01290, EC 4.2.1.22). Catalysed by cystathionine beta-synthase: FK178_03560, FK178_08050.
- D-Ribose 5-phosphate => 5-Phospho-alpha-D-ribose 1-diphosphate. ATP + D-Ribose 5-phosphate <=> AMP + 5-Phospho-alpha-D-ribose 1-diphosphate (R01049, EC 2.7.6.1). Catalysed by ribose-phosphate pyrophosphokinase: FK178_05170, FK178_13480.
- 3-Methyl-2-oxobutanoic acid => alpha-Isopropylmalate. alpha-Isopropylmalate + CoA <=> Acetyl-CoA + 3-Methyl-2-oxobutanoic acid + H2O (R01213, EC 2.3.3.13). Catalysed by 2-isopropylmalate synthase: FK178_01475.
- alpha-Isopropylmalate => (2R,3S)-3-Isopropylmalate. (2R,3S)-3-Isopropylmalate <=> alpha-Isopropylmalate (R10170, EC 4.2.1.33). Catalysed by 3-isopropylmalate/(R)-2-methylmalate dehydratase large subunit: leuC; 3-isopropylmalate/(R)-2-methylmalate dehydratase small subunit: leuD.
- (2R,3S)-3-Isopropylmalate => 4-Methyl-2-oxopentanoate. (2R,3S)-3-Isopropylmalate + NAD+ <=> 4-Methyl-2-oxopentanoate + CO2 + NADH + H+ (R10052, EC 1.1.1.85). Catalysed by 3-isopropylmalate dehydrogenase: leuB.
- L-Aspartate <=> Oxaloacetate. L-Aspartate + 2-Oxoglutarate <=> Oxaloacetate + L-Glutamate (R00355, EC 2.6.1.1). Catalysed by aspartate aminotransferase: FK178_00100, FK178_00420.
- L-Aspartate => L-Asparagine. ATP + L-Aspartate + L-Glutamine + H2O <=> AMP + Diphosphate + L-Asparagine + L-Glutamate (R00578, EC 6.3.5.4). Catalysed by asparagine synthase (glutamine-hydrolysing): asnB (FK178_01840), FK178_14835.
- L-Glutamate => L-Glutamine. ATP + L-Glutamate + Ammonia <=> ADP + Orthophosphate + L-Glutamine (R00253, EC 6.3.1.2). Catalysed by glutamine synthetase: FK178_08955.
- L-Threonine <=> Glycine. L-Threonine <=> Glycine + Acetaldehyde (R00751, EC 4.1.2.48). Catalysed by threonine aldolase: FK178_03545.
- Glycine <=> L-Serine. 5,10-Methylenetetrahydrofolate + Glycine + H2O <=> Tetrahydrofolate + L-Serine (R00945, EC 2.1.2.1). Catalysed by glycine hydroxymethyltransferase: FK178_07160.
- (S)-1-Pyrroline-5-carboxylate => L-Proline. L-Proline + NAD+ <=> (S)-1-Pyrroline-5-carboxylate + NADH + H+ (R01248, EC 1.5.1.2). Catalysed by pyrroline-5-carboxylate reductase: proC.
- L-Phenylalanine => L-Tyrosine. Tetrahydrobiopterin + L-Phenylalanine + Oxygen <=> Dihydrobiopterin + L-Tyrosine + H2O (R01795, EC 1.14.16.1). Catalysed by phenylalanine-4-hydroxylase: FK178_07455.
- O-Acetyl-L-serine => S-Sulfo-L-cysteine. O-Acetyl-L-serine + Thiosulfate <=> S-Sulfo-L-cysteine + Acetate (R03132, EC 2.5.1.144). Catalysed by S-sulfo-L-cysteine synthase (O-acetyl-L-serine-dependent): cysM (FK178_04590).
- L-Histidinol => L-Histidine. L-Histidinol + 2 NAD+ + H2O <=> L-Histidine + 2 NADH + 2 H+ (R01158, EC 1.1.1.23). Catalysed by histidinol dehydrogenase: hisD.
- L-Leucine <=> 4-Methyl-2-oxopentanoate. L-Leucine + 2-Oxoglutarate <=> 4-Methyl-2-oxopentanoate + L-Glutamate (R01090, EC 2.6.1.42). Catalysed by branched-chain amino acid aminotransferase: FK178_05075, FK178_08840.

Name of this pathway: Biosynthesis of amino acids - Antarcticibacterium arcticum
KEGG pathway anp01230
Class: Pathway map

[Modules complete in this genome]
- Lysine biosynthesis, DAP aminotransferase pathway, aspartate => lysine (M00527)
- Valine/isoleucine biosynthesis, pyruvate => valine / 2-oxobutanoate => isoleucine (M00019)
- Tryptophan biosynthesis, chorismate => tryptophan (M00023)
- Histidine biosynthesis, PRPP => histidine (M00026)
- Citrate cycle, first carbon oxidation, oxaloacetate => 2-oxoglutarate (M00010)
- Glycolysis, core module involving three-carbon compounds (M00002)
- PRPP biosynthesis, ribose-5P => PRPP (M00005)
- Pentose phosphate pathway, non-oxidative phase, fructose-6P => ribose-5P (M00007)
- Proline biosynthesis, glutamate => proline (M00015)
- Leucine biosynthesis, 2-oxoisovalerate => 2-oxoisocaproate (M00432)
